One subsystem of KBase model GCF_000960975.1, a genome-scale metabolic model of Martelella endophytica: 14 reactions and 11 genes.
The model file names no subsystems; reactions are grouped by the subsystem or pathway that their identifiers have in BiGG, VMH, KEGG or MetaCyc, so a group may be only a fragment of its pathway.

1. L-Tyrosine:2-oxoglutarate aminotransferase, EC 2.6.1.1, 2.6.1.5, 2.6.1.57
   2-Oxoglutarate + L-Tyrosine <=> L-Glutamate + p-hydroxyphenylpyruvate  (cytosol)
   Genes: (TM49_RS10530 and TM49_RS20645 and TM49_RS17650 and TM49_RS02715) or (TM49_RS18385 and TM49_RS20355)

2. chorismate pyruvate-lyase (4-hydroxybenzoate-forming), EC 4.1.3.40
   Chorismate => Pyruvate + 4-Hydroxybenzoate  (cytosol)

3. solanesyl-diphosphate:4-hydroxybenzoate nonaprenyltransferase, EC 2.5.1.39
   4-Hydroxybenzoate + Solanesyl diphosphate <=> PPi + H+ + Nonaprenyl-4-hydroxybenzoate  (cytosol)
   Genes: TM49_RS05520

4. all-trans-octaprenyl-diphosphate:4-hydroxybenzoate 3-octaprenyltransferase, EC 2.5.1.-, 2.5.1.39
   4-Hydroxybenzoate + Farnesylfarnesylgeraniol => PPi + H+ + 3-Octaprenyl-4-hydroxybenzoate  (cytosol)
   Genes: TM49_RS05520

5. 3-octaprenyl-4-hydroxybenzoate carboxy-lyase, EC 4.1.1.-
   H+ + 3-Octaprenyl-4-hydroxybenzoate => CO2 + 2-Octaprenylphenol  (cytosol)
   Genes: TM49_RS10740 or TM49_RS06875

6. rxn03394, EC 1.14.13.-
   NADPH + O2 + H+ + 2-Octaprenylphenol => H2O + NADP + 2-Octaprenyl-6-hydroxyphenol  (cytosol)
   Genes: TM49_RS08675

7. S-adenosyl-L-methionine:3-(all-trans-octaprenyl)benzene-1,2-diol 2-O-methyltransferase, EC 2.1.1.222
   S-Adenosyl-L-methionine + 2-Octaprenyl-6-hydroxyphenol <=> S-Adenosyl-homocysteine + H+ + 2-Octaprenyl-6-methoxyphenol  (cytosol)
   Genes: TM49_RS01860

8. 3-demethylubiquinone-9 3-o-methyltransferase, EC 2.1.1.64
   S-Adenosyl-L-methionine + 2-Octaprenyl-3-methyl-5-hydroxy-6-methoxy-1,4-benzoquinone <=> S-Adenosyl-homocysteine + H+ + Ubiquinone-8  (cytosol)
   Genes: TM49_RS01860

9. (1R,6R)-6-hydroxy-2-succinylcyclohexa-2,4-diene-1-carboxylate hydrolyase (2-succinylbenzoate-forming), EC 4.2.1.113
   SHCHC => H2O + Succinylbenzoate  (cytosol)

10. O-Succinylbenzoate:CoA ligase (AMP-forming), EC 6.2.1.26
   ATP + CoA + Succinylbenzoate => PPi + AMP + H+ + Succinylbenzoyl-CoA  (cytosol)

11. O-Succinylbenzoyl-CoA 1,4-dihydroxy-2-naphthoate-lyase, EC 4.1.3.36
   Succinylbenzoyl-CoA => CoA + 1-4-Dihydroxy-2-naphthoate  (cytosol)

12. rxn03397_c0, EC 2.1.1.201
   S-Adenosyl-L-methionine + 2-Octaprenyl-6-methoxy-1,4-benzoquinone => S-Adenosyl-homocysteine + H+ + 2-Octaprenyl-3-methyl-6-methoxy-1,4-benzoquinone  (cytosol)

13. 2-Octaprenyl-3-methyl-6-methoxy-1,4-benzoquinone ,NADPH2:oxygen oxidoreductase, EC 1.14.13.-
   NADPH + O2 + H+ + 2-Octaprenyl-3-methyl-6-methoxy-1,4-benzoquinone => H2O + NADP + 2-Octaprenyl-3-methyl-5-hydroxy-6-methoxy-1,4-benzoquinone  (cytosol)

14. Chorismate hydroxymutase, EC 5.4.4.2, 5.4.99.6
   Chorismate => Isochorismate  (cytosol)

Subsystem: Ubiquinone and other terpenoid-quinone biosynthesis